One subsystem of L_lactis_NZ9000 (DriesClose/Validation-PaRMMoSaHN), a genome-scale metabolic model of an organism or community that the file does not name: 20 reactions and 2 genes.

1. Succinyl-CoA:acetyl-CoA C-acyltransferase, EC 2.3.1.9, 2.3.1.16
   CoA + 3-Oxoadipyl-CoA => Acetyl-CoA + Succinyl-CoA  (cytosol)
   Genes: KDHFCO_04870

2. acetyl-CoA:propanoyl-CoA 2-C-acetyltransferase, EC 2.3.1.9, 2.3.1.16
   Acetyl-CoA + Propionyl-CoA <=> CoA + 2-Methylacetoacetyl-CoA  (cytosol)
   Genes: KDHFCO_04870

3. butanoyl-CoA:acetyl-CoA C-butanoyltransferase, EC 2.3.1.9, 2.3.1.16
   Acetyl-CoA + Butyryl-CoA <=> CoA + 3-Oxohexanoyl-CoA  (cytosol)
   Genes: KDHFCO_04870

4. Octanoyl-CoA:acetyl-CoA C-acyltransferase, EC 2.3.1.9, 2.3.1.16
   Acetyl-CoA + Octanoyl-CoA <=> CoA + 3-Oxodecanoyl-CoA  (cytosol)
   Genes: KDHFCO_04870

5. myristoyl-CoA:acetylCoA C-myristoyltransferase, EC 2.3.1.9, 2.3.1.16
   Acetyl-CoA + Myristoyl-CoA <=> CoA + 3-Oxopalmitoyl-CoA  (cytosol)
   Genes: KDHFCO_04870

6. Decanoyl-CoA:acetyl-CoA C-acyltransferase, EC 2.3.1.9, 2.3.1.16
   Acetyl-CoA + Decanoyl-CoA <=> CoA + 3-Oxododecanoyl-CoA  (cytosol)
   Genes: KDHFCO_04870

7. Hexanoyl-CoA:acetyl-CoA C-acyltransferase, EC 2.3.1.9, 2.3.1.16
   Acetyl-CoA + Hexanoyl-CoA <=> CoA + 3-Oxooctanoyl-CoA  (cytosol)
   Genes: KDHFCO_04870

8. rxn03796, EC 2.3.1.9, 2.3.1.16
   CoA + Benzoyl acetyl-CoA <=> H+ + Acetyl-CoA + Benzoyl-CoA  (cytosol)
   Genes: KDHFCO_04870

9. Acyl-CoA:acetyl-CoA C-acyltransferase, EC 2.3.1.9, 2.3.1.16
   Acetyl-CoA + Acyl-CoA <=> CoA + 3-Oxoacyl-CoA  (cytosol)
   Genes: KDHFCO_04870

10. Lauroyl-CoA:acetyl-CoA C-acyltransferase, EC 2.3.1.9, 2.3.1.16
   Acetyl-CoA + Lauroyl-CoA <=> CoA + 3-Oxotetradecanoyl-CoA  (cytosol)
   Genes: KDHFCO_04870

11. rxn07681, EC 2.3.1.9, 2.3.1.16
   Acetyl-CoA + OPC6-CoA <=> CoA + 3-Oxo-OPC8-CoA  (cytosol)
   Genes: KDHFCO_04870

12. rxn07685, EC 2.3.1.9, 2.3.1.16
   Acetyl-CoA + OPC4-CoA <=> CoA + 3-Oxo-OPC6-CoA  (cytosol)
   Genes: KDHFCO_04870

13. rxn07689, EC 2.3.1.9, 2.3.1.16
   Acetyl-CoA + (+)-7-Isojasmonic acid CoA <=> CoA + 3-Oxo-OPC4-CoA  (cytosol)
   Genes: KDHFCO_04870

14. rxn07727, EC 2.3.1.9, 2.3.1.16
   Acetyl-CoA + (4Z,7Z,10Z,13Z,16Z,19Z)-Docosahexaenoyl-CoA <=> CoA + (6Z,9Z,12Z,15Z,18Z,21Z)-3-Oxotetracosahexa-6,9,12,15,18,21-enoyl-CoA  (cytosol)
   Genes: KDHFCO_04870

15. rxn07743, EC 2.3.1.9, 2.3.1.16
   Acetyl-CoA + (4Z,7Z,10Z,13Z,16Z)-Docosapentaenoyl-CoA <=> CoA + (6Z,9Z,12Z,15Z,18Z)-3-Oxotetracosapenta-6,9,12,15,18-enoyl-CoA  (cytosol)
   Genes: KDHFCO_04870

16. 7-methyl-3-oxo-6-octenoyl-CoA:acetyl-CoA C-acyltransferase, EC 2.3.1.9, 2.3.1.16
   CoA + 7-Methyl-3-oxo-6-octenoyl-CoA <=> Acetyl-CoA + 5-Methylhex-4-enoyl-CoA  (cytosol)
   Genes: KDHFCO_04870

17. 3-methylcrotonyl-CoA:acetyl-CoA C-acyltransferase, EC 2.3.1.9, 2.3.1.16
   CoA + 5-Methyl-3-oxo-4-hexenoyl-CoA <=> H+ + Acetyl-CoA + Dimethylacryloyl-CoA  (cytosol)
   Genes: KDHFCO_04870

18. acetyl-CoA C-acyltransferase, putative / 3-ketoacyl-CoA thiolase, putative, EC 2.3.1.9, 2.3.1.16
   CoA + 3alpha,7alpha-Dihydroxy-5beta-24-oxocholestanoyl-CoA => Propionyl-CoA + Chenodeoxyglycocholoyl-CoA  (cytosol)
   Genes: KDHFCO_04870

19. 3-ketoacyl-CoA thiolase, EC 2.3.1.9, 2.3.1.16
   CoA + 3-Oxostearoyl-CoA => H+ + Acetyl-CoA + Palmitoyl-CoA  (cytosol)
   Genes: KDHFCO_04870

20. 3-Hydroxy-2-methylpropanoate:NAD+ oxidoreductase, EC 1.1.1.31
   NAD + (2R)-3-hydroxy-2-methylpropanoate <=> H+ + NADH + (2S)-2-methyl-3-oxopropanoate  (cytosol)
   Genes: KDHFCO_12975

Subsystem: androstenedione degradation